N-glycan biosynthesis in Saccharomyces cerevisiae S288C
Subsystem of Model Exported from COBRA Toolbox (hongzhonglu/yeast_GEM_multi_omics_analysis), a genome-scale metabolic model of Saccharomyces cerevisiae S288C. It holds 15 reactions and 24 genes.

1. alpha 1,2-mannosyltransferase (r_0192)
   beta-D-mannosyldiacetylchitobiosyldiphosphodolichol + GDP-alpha-D-mannose + H+ => alpha-D-mannosyl-beta-D-mannosyldiacetylchitobiosyldiphosphodolichol + GDP  (cytoplasm)
   Genes: KTR4 or KTR3 or KRE2 or YUR1 or KTR2 or KTR5 or KTR1 or KTR6
   Note: model.S(604,171) curated (PR #222)

2. dolichyl-phosphate D-mannosyltransferase (r_0361)
   dolichyl phosphate + GDP-alpha-D-mannose => dolichyl D-mannosyl phosphate + GDP + H+  (cytoplasm)
   Genes: DPM1
   Note: model.S(601,318) curated (PR #222)

3. dolichyl-phosphate-mannose--protein mannosyltransferase (r_0362)
   dolichyl D-mannosyl phosphate => dolichyl phosphate + mannan  (cytoplasm)
   Genes: (PMT2 and PMT1) or PMT5 or PMT4 or PMT3
   Note: model.S(602,319) curated (PR #222)

4. Dol-P-Man:Man(7)GlcNAc(2)-PP-Dol alpha-1,6-mannosyltransferase (EC 2.4.1.260) (Asparagine-linked glycosylation protein 12) (Dolichyl-P-Man:Man(7)GlcNAc(2)-PP-dolichyl-alpha-1,6-mannosyltransferase) (Extracellular mutant protein 39) (Mannosyltransferase ALG12) (r_4316)
   dolichyl D-mannosyl phosphate + G10596 <=> dolichyl phosphate + G10597  (cytoplasm)
   Genes: ALG12
   Note: added after new annotation (PR #142)

5. dolichyl beta-D-glucosyl phosphate:D-Man-alpha-(1->2)-D-Man-alpha-(1->2)-D-Man-alpha-(1->3)-[D-Man-alpha-(1->2)-D-Man-alpha-(1->3)-[D-Man-alpha-(1->2)-D-Man-alpha-(1->6)]-D-Man-alpha-(1->6)]-D-Man-beta-(1->4)-D-GlcNAc-beta-(1->4)-D-GlcNAc-diphosphodolichol alpha-1,3-glucosyltransferase (r_4320)
   H+ + Dolichyl beta-D-glucosyl phosphate + G00007 <=> dolichyl phosphate + G10598  (cytoplasm)
   Genes: ALG6
   Note: added after new annotation (PR #142) | model.S(602,3681) curated (PR #222)

6. dolichyl beta-D-glucosyl phosphate:D-Glc-alpha-(1->3)-D-Man-alpha-(1->2)-D-Man-alpha-(1->2)-D-Man-alpha-(1->3)-[D-Man-alpha-(1->2)-D-Man-alpha-(1->3)-[D-Man-alpha-(1->2)-D-Man-alpha-(1->6)]-D-Man-alpha-(1->6)]-D-Man-beta-(1->4)-D-GlcNAc-beta-(1->4)-D-GlcNAc-diphosphodolichol alpha-1,3-glucosyltransferase (r_4321)
   H+ + Dolichyl beta-D-glucosyl phosphate + G10598 <=> dolichyl phosphate + G10599  (cytoplasm)
   Genes: ALG8
   Note: added after new annotation (PR #142) | model.S(602,3682) curated (PR #222)

7. UDPglucose:dolichyl-phosphate beta-D-glucosyltransferase (r_4328)
   dolichyl phosphate + UDP-D-glucose <=> 2 H+ + UDP + Dolichyl beta-D-glucosyl phosphate  (cytoplasm)
   Genes: ALG5
   Note: added after new annotation (PR #142) | MetaNetX ID curated (PR #220) | model.S(602,3689) curated (PR #222)

8. Mannosyl-oligosaccharide glucosidase (EC 3.2.1.106) (Processing A-glucosidase I) (Glucosidase I) (r_4241)
   H2O + G00009 <=> G00171 + D-glucose  (cytoplasm)
   Genes: CWH41
   Note: added after new annotation (PR #142)

9. Alpha-1,3/1,6-mannosyltransferase ALG2 (EC 2.4.1.132) (EC 2.4.1.257) (Asparagine-linked glycosylation protein 2) (GDP-Man:Man(1)GlcNAc(2)-PP-Dol alpha-1,3-mannosyltransferase) (GDP-Man:Man(1)GlcNAc(2)-PP-dolichol mannosyltransferase) (GDP-Man:Man(2)GlcNAc(2)-PP-Dol alpha-1,6-mannosyltransferase) (r_4243)
   GDP-alpha-D-mannose + G00003 <=> H+ + GDP + G00004  (cytoplasm)
   Genes: ALG2
   Note: added after new annotation (PR #142)

10. GDP-D-mannose:D-Man-alpha-(1->3)-D-Man-beta-(1->4)-D-GlcNAc-beta-(1->4)-D-GlcNAc-diphosphodolichol alpha-6-mannosyltransferase (r_4244)
   GDP-alpha-D-mannose + G00004 <=> H+ + GDP + G00005  (cytoplasm)
   Genes: ALG2
   Note: added after new annotation (PR #142)

11. GDP-mannose:glycolipid 1,2-alpha-D-mannosyltransferase (r_4310)
   2 GDP-alpha-D-mannose + G00005 <=> 2 H+ + 2 GDP + G10526  (cytoplasm)
   Genes: ALG11
   Note: added after new annotation (PR #142)

12. GDP-mannose:glycolipid 1,2-alpha-D-mannosyltransferase (r_4311)
   2 GDP-alpha-D-mannose + G10526 <=> 2 H+ + 2 GDP + G00006  (cytoplasm)
   Genes: ALG11
   Note: added after new annotation (PR #142)

13. Endoplasmic reticulum mannosyl-oligosaccharide 1,2-alpha-mannosidase (EC 3.2.1.113) (ER alpha-1,2-mannosidase) (Man(9)-alpha-mannosidase) (r_4271)
   4 H2O + G00011 <=> G00012 + 4 D-mannose  (cytoplasm)
   Genes: MNS1 or MNL2
   Note: added after new annotation (PR #142)

14. alpha 1,2-mannosyloligosaccharide alpha-D-mannohydrolase (r_4272)
   H2O + G00011 <=> G10694 + D-mannose  (cytoplasm)
   Genes: MNS1 or MNL2
   Note: added after new annotation (PR #142)

15. Initiation-specific alpha-1,6-mannosyltransferase (EC 2.4.1.232) (Outer chain elongation protein 1) (r_4242)
   GDP-alpha-D-mannose + G10694 <=> H+ + GDP + G01813  (cytoplasm)
   Genes: OCH1
   Note: added after new annotation (PR #142)

Genes: KTR4, KTR3, KRE2, YUR1, KTR2, KTR5, KTR1, KTR6, DPM1, PMT2, PMT1, PMT5, PMT4, PMT3, CWH41, OCH1, ALG2, MNS1, MNL2, ALG11, ALG12, ALG6, ALG8, ALG5